Cholesterol degradation in an organism or community that the file does not name
Subsystem of SRR9206270.asm1 (Gibbons-Lab/2021_microbiome_course_data), a genome-scale metabolic model of an organism or community that the file does not name. It holds 29 reactions and 2 genes.
The model file names no subsystems; reactions are grouped by the subsystem or pathway that their identifiers have in BiGG, VMH, KEGG or MetaCyc, so a group may be only a fragment of its pathway.

1. MNXR19104 (CHOL1)
   Chsterol c + Nicotinamide adenine dinucleotide => Cholest-4-en-3-one + H+ + Nicotinamide adenine dinucleotide - reduced  (cytosol)
   Genes: k141_70_25

2. MNXR19061 (CYP1)
   Cholest-4-en-3-one + Nicotinamide adenine dinucleotide - reduced + O2 => H+ + H2O + 26-Hydroxycholest-4-en-3-one + Nicotinamide adenine dinucleotide  (cytosol)

3. CYP2
   26-Hydroxycholest-4-en-3-one + Nicotinamide adenine dinucleotide => H+ + Nicotinamide adenine dinucleotide - reduced + 26-Oxocholest-4-en-3-one  (cytosol)

4. CYP3
   H+ + Nicotinamide adenine dinucleotide - reduced + O2 + 26-Oxocholest-4-en-3-one => 26-Carboxycholest-4-en-3-one + H2O + Nicotinamide adenine dinucleotide  (cytosol)

5. MNXR86378 (FADD17)
   ATP + 26-Carboxycholest-4-en-3-one + Coenzyme A + 3 H+ => ADP + CoA-cholest-4-en-3-one C8 side chain + Phosphate  (cytosol)

6. MNXR87732 (FADE281)
   CoA-cholest-4-en-3-one C8 side chain + Flavin adenine dinucleotide oxidized => CoA-24-ene-cholest-4-en-3-one C8 side chain + Flavin adenine dinucleotide reduced  (cytosol)

7. ECHA191
   CoA-24-ene-cholest-4-en-3-one C8 side chain + H2O <=> CoA-24-hydroxy-cholest-4-en-3-one C8 side chain  (cytosol)

8. FADB2
   CoA-24-hydroxy-cholest-4-en-3-one C8 side chain + Nicotinamide adenine dinucleotide => H+ + Nicotinamide adenine dinucleotide - reduced + CoA-24-one-cholest-4-en-3-one C8 side chain  (cytosol)

9. MNXR76950 (FADE51)
   Coenzyme A + CoA-24-one-cholest-4-en-3-one C8 side chain => CoA-cholest-4-en-3-one C5 side chain + Propanoyl-CoA  (cytosol)

10. MNXR87732 (CHOLCOA)
   CoA-cholest-4-en-3-one C5 side chain + Flavin adenine dinucleotide oxidized => CoA-22-ene-cholest-4-en-3-one C5 side chain + Flavin adenine dinucleotide reduced  (cytosol)

11. ECHA192
   CoA-22-ene-cholest-4-en-3-one C5 side chain + H2O <=> CoA-22-hydroxy-cholest-4-en-3-one C5 side chain  (cytosol)

12. FADB3
   CoA-22-hydroxy-cholest-4-en-3-one C5 side chain + Nicotinamide adenine dinucleotide => H+ + Nicotinamide adenine dinucleotide - reduced + CoA-22-one-cholest-4-en-3-one C5 side chain  (cytosol)

13. MNXR22325 (FADE52)
   Coenzyme A + CoA-22-one-cholest-4-en-3-one C5 side chain => Acetyl-CoA + CoA-cholest-4-en-3-one C3 side chain  (cytosol)

14. MNXR87738 (FADE282)
   CoA-cholest-4-en-3-one C3 side chain + Flavin adenine dinucleotide oxidized + H+ => CoA-20-ene-cholest-4-en-3-one C5 side chain + Flavin adenine dinucleotide reduced  (cytosol)

15. ECHA193
   CoA-20-ene-cholest-4-en-3-one C5 side chain + H2O <=> CoA-20-hydroxy-cholest-4-en-3-one C5 side chain  (cytosol)

16. MNXR76960 (PRCOA1)
   CoA-20-hydroxy-cholest-4-en-3-one C5 side chain => Androst-4-ene-3,17-dione + 4 H+ + Propanoyl-CoA  (cytosol)

17. MNXR85993 (KSTD)
   Androst-4-ene-3,17-dione + Nicotinamide adenine dinucleotide => Androsta-1,4-diene-3,17-dione + H+ + Nicotinamide adenine dinucleotide - reduced  (cytosol)

18. R09860 (KSH)
   Androsta-1,4-diene-3,17-dione + H+ + Nicotinamide adenine dinucleotide - reduced + O2 => 9alpha-Hydroxyandrosta-1,4-diene-3,17-dione + H2O + Nicotinamide adenine dinucleotide  (cytosol)

19. MNXR19078 (3HSA)
   9alpha-Hydroxyandrosta-1,4-diene-3,17-dione => Secophenol  (cytosol)

20. MNXR75761 (HSA)
   Secophenol + Reduced FMN + O2 => 3,4-Dihydroxy-9,10-secoandrosta-1,3,5(10)-triene-9,17-dione + FMN C17H19N4O9P + H2O  (cytosol)

21. R04597 (HSAC)
   3,4-Dihydroxy-9,10-secoandrosta-1,3,5(10)-triene-9,17-dione + O2 => 9,10-disecoandrosta-1(10),2-dien-4-oate  (cytosol)

22. MNXR76953 (HDAD)
   9,10-disecoandrosta-1(10),2-dien-4-oate + H2O => (2Z,4Z)-2-Hydroxyhexa-2,4-dienoic acid + 3-[(3aS,4S,7aS)-7a-Methyl-1,5-dioxo-octahydro-1H-inden-4-yl]propanoic acid  (cytosol)

23. R09960 (HSAE)
   H2O + (2Z,4Z)-2-Hydroxyhexa-2,4-dienoic acid => 4-Hydroxy-2-oxohexanoic acid + H+  (cytosol)

24. MNXR22341 (FADD3)
   ATP + Coenzyme A + 3 H+ + 3-[(3aS,4S,7aS)-7a-Methyl-1,5-dioxo-octahydro-1H-inden-4-yl]propanoic acid => AMP + 3-[(3aS,4S,7aS)-7a-Methyl-1,5-dioxo-octahydro-1H-inden-4-yl]propanoyl-CoA; + Diphosphate  (cytosol)
   Genes: k141_58_124

25. HIPB
   H+ + 3-[(3aS,4S,7aS)-7a-Methyl-1,5-dioxo-octahydro-1H-inden-4-yl]propanoyl-CoA; + Nicotinamide adenine dinucleotide - reduced => 5-hydroxy-3-[(3aS,4S,5R,7aS)-7a-methyl-1,5-dioxo-octahydro-1H-inden-4-yl]propanoyl-CoA + Nicotinamide adenine dinucleotide  (cytosol)

26. MNXR87739 (FADE30)
   5-hydroxy-3-[(3aS,4S,5R,7aS)-7a-methyl-1,5-dioxo-octahydro-1H-inden-4-yl]propanoyl-CoA + Flavin adenine dinucleotide oxidized => Flavin adenine dinucleotide reduced + (2E)-3-[(3aS,4S,5R,7aS)-5-hydroxy-7a-methyl-1-oxo-octahydro-1H-inden-4-yl]prop-2-enoyl-CoA  (cytosol)

27. MNXR84970 (ECHA20)
   H2O + (2E)-3-[(3aS,4S,5R,7aS)-5-hydroxy-7a-methyl-1-oxo-octahydro-1H-inden-4-yl]prop-2-enoyl-CoA => 3-[(3aS,4S,5R,7aS)-5-hydroxy-7a-methyl-1-oxo-octahydro-1H-inden-4-yl]-3-hydroxypropanoyl-CoA  (cytosol)

28. MNXR22345 (CHCD)
   3-[(3aS,4S,5R,7aS)-5-hydroxy-7a-methyl-1-oxo-octahydro-1H-inden-4-yl]-3-hydroxypropanoyl-CoA + Nicotinamide adenine dinucleotide => H+ + 3-[(3aS,4S,5R,7aS)-5-hydroxy-7a-methyl-1-oxo-octahydro-1H-inden-4-yl]-3-oxopropanoyl-CoA + Nicotinamide adenine dinucleotide - reduced  (cytosol)

29. HIAA
   H2O + 3-[(3aS,4S,5R,7aS)-5-hydroxy-7a-methyl-1-oxo-octahydro-1H-inden-4-yl]-3-oxopropanoyl-CoA => Acetyl-CoA + 3-[(3aS,4S,5R,7aS)-5-hydroxy-7a-methyl-1-oxo-octahydro-1H-indene-4-carboxylate  (cytosol)